Alanine, aspartate and glutamate metabolism in Latilactobacillus curvatus
Subsystem of Latilactobacillus_curvatus_ELA214060__testmultiplegenomes.RAST.fbamodel (TheMEMOLab/SalmonMicrobialGenomeAtlas_SMGA), a genome-scale metabolic model of Latilactobacillus curvatus. It holds 10 reactions and 10 genes.
The model file names no subsystems; reactions are grouped by the subsystem or pathway that their identifiers have in BiGG, VMH, KEGG or MetaCyc, so a group may be only a fragment of its pathway.

reaction | equation | compartment | EC | gene rule | PMID
rxn00113_c0: Carbon dioxide ammonia ligase ADP forming carbamate phosphorylating | H2O + 2 ATP + CO2 + NH3 -> 2 ADP + Phosphate + 3 H+ + Carbamoylphosphate | cytosol_0 | 6.3.4.16, 6.3.4.16- | Latilactobacillus_curvatus_ELA214060__testmultiplegenomes.RAST.CDS.408 | -
rxn00416_c0: L-aspartate:L-glutamine amido-ligase (AMP-forming) | H2O + ATP + L-Aspartate + L-Glutamine -> PPi + AMP + L-Glutamate + 2 H+ + L-Asparagine | cytosol_0 | 6.3.5.4 | Latilactobacillus_curvatus_ELA214060__testmultiplegenomes.RAST.CDS.1402 | -
rxn00555_c0: L glutamine D fructose 6 phosphate isomerase deaminating | L-Glutamine + D-fructose-6-phosphate <-> L-Glutamate + D-Glucosamine phosphate | cytosol_0 | 2.6.1.16 | Latilactobacillus_curvatus_ELA214060__testmultiplegenomes.RAST.CDS.606 | -
rxn00187_c0: L-Glutamate:ammonia ligase (ADP-forming) | ATP + NH3 + L-Glutamate -> ADP + Phosphate + L-Glutamine + H+ | cytosol_0 | 6.3.1.2 | Latilactobacillus_curvatus_ELA214060__testmultiplegenomes.RAST.CDS.572 | -
rxn00189_c0: L-Glutamine amidohydrolase | H2O + L-Glutamine -> NH3 + L-Glutamate | cytosol_0 | 3.5.1.2, 3.5.1.38, 6.3.5.4 | Latilactobacillus_curvatus_ELA214060__testmultiplegenomes.RAST.CDS.462 or Latilactobacillus_curvatus_ELA214060__testmultiplegenomes.RAST.CDS.461 | -
rxn00260_c0: L-Aspartate:2-oxoglutarate aminotransferase | 2-Oxoglutarate + L-Aspartate <-> L-Glutamate + Oxaloacetate | cytosol_0 | 2.6.1.1 | Latilactobacillus_curvatus_ELA214060__testmultiplegenomes.RAST.CDS.602 | -
rxn00069_c0: L-glutamate:NAD+ oxidoreductase (transaminating) | NAD + 2 L-Glutamate -> L-Glutamine + NADH + 2-Oxoglutarate + H+ | cytosol_0 | 1.4.1.14 | unknown gene | -
rxn00342_c0: L-Asparagine amidohydrolase | H2O + L-Asparagine -> NH3 + L-Aspartate | cytosol_0 | 3.5.1.1, 3.5.1.38 | Latilactobacillus_curvatus_ELA214060__testmultiplegenomes.RAST.CDS.360 | -
rxn00348_c0: aspartate racemase | L-Aspartate <-> D-Aspartate | cytosol_0 | 5.1.1.13 | Latilactobacillus_curvatus_ELA214060__testmultiplegenomes.RAST.CDS.81 | -
rxn00279_c0: L aspartate 4 carboxy lyase L alanine forming | L-Aspartate + H+ -> CO2 + L-Alanine | cytosol_0 | 4.1.1.12 | Latilactobacillus_curvatus_ELA214060__testmultiplegenomes.RAST.CDS.83 | -